Biotin metabolism in Saccharomyces cerevisiae
Subsystem of Saccharomyces_cerevisiae_(baker's_yeast)_SEED_model (yw595/SEED), a genome-scale metabolic model of Saccharomyces cerevisiae. It holds 3 reactions and 2 genes.
The model file names no subsystems; reactions are grouped by the subsystem or pathway that their identifiers have in BiGG, VMH, KEGG or MetaCyc, so a group may be only a fragment of its pathway.

- L-Alanine + H+ + Pimeloyl-CoA => CoA + CO2 + 8-Amino-7-oxononanoate in the cytosol. 6-Carboxyhexanoyl-CoA:L-alanine C-carboxyhexanoyltransferase (EC 2.3.1.47), encoded by unknown gene.
- S-Adenosyl-L-methionine + 8-Amino-7-oxononanoate <=> 7-8-Diaminononanoate + S-Adenosyl-4-methylthio-2-oxobutanoate in the cytosol. S-Adenosyl-L-methionine:8-amino-7-oxononanoate aminotransferase (EC 2.6.1.62), encoded by BIO3 [YNR058W].
- ATP + CO2 + 7-8-Diaminononanoate => ADP + Phosphate + 3 H+ + Dethiobiotin in the cytosol. 7,8-Diaminononanoate:carbon-dioxide cyclo-ligase (EC 6.3.3.3), encoded by BIO4 [YNR057C].